Streptomycin biosynthesis in Mycobacterium gordonae
Subsystem of 1778.15 (emmamglass/ProbioticsAndWomensHealth), a genome-scale metabolic model of Mycobacterium gordonae. It holds 8 reactions and 16 genes.
The model file names no subsystems; reactions are grouped by the subsystem or pathway that their identifiers have in BiGG, VMH, KEGG or MetaCyc, so a group may be only a fragment of its pathway.
Gene identifiers with a prefix, such as xyl:ET495_09035, appear to be sequence matches in KEGG and can belong to other species.

- Glucose-1-phosphate + TTP <=> dTDPglucose + PPi in the cytosol. Dttp:Alpha-D-Glucose-1-Phosphate Thymidylyltransferase (EC 2.7.7.24), encoded by xyl:ET495_09035 or mcz:BN45_10365.
- dTDPglucose => H2O + dTDP-4-oxo-6-deoxy-D-glucose in the cytosol. Dtdp-Glucose 4,6-Dehydratase (EC 4.2.1.46), encoded by hma:rrnAC2178 or mhad:B586_14125 or mav:MAV_4084 or mce:MCAN_34811.
- dTDP-4-oxo-6-deoxy-D-glucose <=> dTDP-4-oxo-L-rhamnose in the cytosol. dTDP-4-dehydro-6-deoxy-D-glucose 3,5-epimerase (EC 5.1.3.13), encoded by mchi:AN480_22460 or mkn:MKAN_27450.
- NADPH + H+ + dTDP-4-oxo-L-rhamnose <=> dTDP-rhamnose + NADP in the cytosol. Dtdp-4-Dehydrorhamnose Reductase (EC 1.1.1.133), encoded by mkn:MKAN_21170.
- ATP + D-Glucose <=> ADP + H+ + D-glucose-6-phosphate in the cytosol. Hexokinase (EC 2.7.1.1, 2.7.1.2), encoded by oek:FFI11_013335 or mfj:MFLOJ_26130.
- 6-O-phosphonato-alpha-D-glucopyranose => Inositol 3-phosphate in the cytosol. 1D-myo-inositol-3-phosphate lyase (isomerizing) (EC 5.5.1.4), encoded by mul:MUL_0064.
- Inositol 3-phosphate + H2O => Phosphate + L-Inositol in the cytosol. Myo-Inositol-1(Or 4)-Monophosphatase (EC 3.1.3.25), encoded by mid:MIP_04468 or ssyi:EKG83_13570 or mchi:AN480_18150.
- Streptomycin + ATP <=> Streptomycin 6-phosphate + ADP + H+ in the cytosol. ATP:streptomycin 6-phosphotransferase (EC 2.7.1.72), encoded by fre:Franean1_3590.

Genes: mchi:AN480_22460, mkn:MKAN_27450, xyl:ET495_09035, mcz:BN45_10365, mid:MIP_04468, ssyi:EKG83_13570, mchi:AN480_18150, hma:rrnAC2178, mhad:B586_14125, mav:MAV_4084, mce:MCAN_34811, oek:FFI11_013335, mfj:MFLOJ_26130, mkn:MKAN_21170, mul:MUL_0064, fre:Franean1_3590